One subsystem of Faecimonas_gallistercoris_corn_gapFilled_adapted (ParkinsonLab/Chicken_microbiome), a genome-scale metabolic model of an organism or community that the file does not name: 3 reactions and 1 gene.

1. 3-oxoadipate:NAD+ oxidoreductase, EC 1.3.1.32
   H+ + NADH + Maleylacetate → NAD + 3-Oxoadipate  (cytosol)
   Genes: k141_318_11083_9659

2. 3-oxoadipate:NADP+ oxidoreductase, EC 1.3.1.32
   H+ + NADPH + Maleylacetate → NADP + 3-Oxoadipate  (cytosol)
   Genes: k141_318_11083_9659

3. maleylacetate reductase, EC 1.3.1.32
   H+ + NADH + 5-Methylmaleylacetate → NAD + 2-Methyl-3-oxoadipate  (cytosol)
   Genes: k141_318_11083_9659

Subsystem: 3-chlorocatechol degradation II (ortho)